Pyrimidine metabolism in Lacticaseibacillus rhamnosus ATCC 21052
Subsystem of Lactobacillus rhamnosus ATCC 21052 (Tjmoutinho/Lactobacillus), a genome-scale metabolic model of Lacticaseibacillus rhamnosus ATCC 21052. It holds 45 reactions and 38 genes.
The model file names no subsystems; reactions are grouped by the subsystem or pathway that their identifiers have in BiGG, VMH, KEGG or MetaCyc, so a group may be only a fragment of its pathway.

reaction | equation | compartment | EC | gene rule | PMID
ATP:CMP phosphotransferase | ATP + CMP + H+ <-> ADP + CDP | cytosol | 2.7.4.14, 2.7.4.25 | 1002365_._5_._peg_._722 | -
2'-Deoxycytidine diphosphate:oxidized-thioredoxin 2'-oxidoreductase | CDP + trdrd -> H2O + dCDP + trdox | cytosol | 1.17.4.1 | 1002365_._5_._peg_._2117 and 1002365_._5_._peg_._633 and 1002365_._5_._peg_._634 | -
ATP:dCDP phosphotransferase | ATP + dCDP <-> ADP + dCTP | cytosol | 2.7.4.6 | 1002365_._5_._peg_._2107 | -
dCTP aminohydrolase (dUMP-forming) | 2 H2O + dCTP <-> PPi + NH3 + H+ + dUMP | cytosol | 3.5.4.30 | 1002365_._5_._peg_._1486 | -
ATP:deoxyuridine 5'-phosphotransferase | ATP + Deoxyuridine <-> ADP + H+ + dUMP | cytosol | 2.7.1.21 | 1002365_._5_._peg_._2608 | -
ATP:dUMP phosphotransferase | ATP + H+ + dUMP <-> ADP + dUDP | cytosol | 2.7.4.4, 2.7.4.9 | 1002365_._5_._peg_._1394 | -
ATP:dUDP phosphotransferase | ATP + dUDP <-> ADP + dUTP | cytosol | 2.7.4.6 | 1002365_._5_._peg_._2107 | -
dUTP nucleotidohydrolase | H2O + dUTP -> PPi + 2 H+ + dUMP | cytosol | 3.6.1.19, 3.6.1.23 | 1002365_._5_._peg_._2780 or 1002365_._5_._peg_._2564 | -
5,10-Methylenetetrahydrofolate:dUMP C-methyltransferase | 5-10-Methylenetetrahydrofolate + dUMP -> dTMP + Dihydrofolate | cytosol | 2.1.1.45 | 1002365_._5_._peg_._712 | -
ATP:thymidine 5'-phosphotransferase | ATP + Thymidine <-> ADP + H+ + dTMP | cytosol | 2.7.1.21 | 1002365_._5_._peg_._2608 | -
ATP:dTMP phosphotransferase | ATP + H+ + dTMP <-> ADP + dTDP | cytosol | 2.7.4.12, 2.7.4.13, 2.7.4.9 | 1002365_._5_._peg_._28 | -
ATP:dTDP phosphotransferase | ATP + dTDP <-> ADP + TTP | cytosol | 2.7.4.6 | 1002365_._5_._peg_._2107 | -
ATP:dCMP phosphotransferase | ATP + H+ + dCMP <-> ADP + dCDP | cytosol | 2.7.4.14, 2.7.4.25 | 1002365_._5_._peg_._722 | -
NADPH:oxidized-thioredoxin oxidoreductase | NADPH + H+ + trdox <-> NADP + trdrd | cytosol | 1.6.4.5, 1.8.1.9 | 1002365_._5_._peg_._1610 or 1002365_._5_._peg_._2183 | -
2'-Deoxyuridine 5'-triphosphate:oxydized-thioredoxin 2'-oxidoreductase | CTP + trdrd -> H2O + dCTP + trdox | cytosol | 1.17.4.2 | 1002365_._5_._peg_._973 | -
2'-Deoxyuridine 5'-triphosphate:oxydized-thioredoxin 2'-oxidoreductase | UTP + trdrd -> H2O + dUTP + trdox | cytosol | 1.17.4.2 | 1002365_._5_._peg_._973 | -
2'-Deoxyuridine 5'-diphosphate:oxidized-thioredoxin 2'-oxidoreductase | UDP + trdrd -> H2O + dUDP + trdox | cytosol | 1.17.4.1 | 1002365_._5_._peg_._2117 and 1002365_._5_._peg_._633 and 1002365_._5_._peg_._634 | -
ATP:CDP phosphotransferase | ATP + CDP <-> ADP + CTP | cytosol | 2.7.4.6 | 1002365_._5_._peg_._2107 | -
UTP:ammonia ligase(ADP-forming) | ATP + NH3 + UTP <-> ADP + Phosphate + CTP + 2 H+ | cytosol | 6.3.4.2 | 1002365_._5_._peg_._2643 or 1002365_._5_._peg_._1719 | -
dCMP aminohydrolase | H2O + H+ + dCMP -> NH3 + dUMP | cytosol | 3.5.4.12 | 1002365_._5_._peg_._621 | -
(S)-Dihydroorotate amidohydrolase | H2O + S-Dihydroorotate <-> H+ + N-Carbamoyl-L-aspartate | cytosol | 3.5.2.3 | 1002365_._5_._peg_._649 | -
ITP:cytidine 5'-phosphotransferase | ITP + Cytidine <-> CMP + H+ + IDP | cytosol | 2.7.1.48 | 1002365_._5_._peg_._722 | -
ITP:uridine 5'-phosphotransferase | ITP + Uridine <-> H+ + IDP + UMP | cytosol | 2.7.1.48 | 1002365_._5_._peg_._1355 | -
GTP:uridine 5'-phosphotransferase | GTP + Uridine <-> GDP + H+ + UMP | cytosol | 2.7.1.48 | 1002365_._5_._peg_._1355 | -
ATP:UMP phosphotransferase | ATP + H+ + UMP <-> ADP + UDP | cytosol | 2.7.4.14, 2.7.4.22, 2.7.4.4 | 1002365_._5_._peg_._1125 or 1002365_._5_._peg_._1394 | -
ATP:uridine 5'-phosphotransferase | ATP + Uridine <-> ADP + H+ + UMP | cytosol | 2.7.1.48 | 1002365_._5_._peg_._1355 | -
GTP:cytidine 5'-phosphotransferase | GTP + Cytidine <-> GDP + CMP + H+ | cytosol | 2.7.1.-, 2.7.1.48 | 1002365_._5_._peg_._1355 | -
2',3'-Cyclic CMP 3'-nucleotidohydrolase | H2O + 2',3'-Cyclic CMP -> H+ + 3'-CMP | cytosol | 3.1.4.16 | 1002365_._5_._peg_._740 | -
2',3'-Cyclic UMP 3'-nucleotidohydrolase | H2O + 2',3'-Cyclic UMP -> H+ + 3'-UMP | cytosol | 3.1.4.16 | 1002365_._5_._peg_._740 | -
hydrogen-carbonate:L-glutamine amido-ligase (ADP-forming, carbamate-phosphorylating) | H2O + 2 ATP + L-Glutamine + H2CO3 -> 2 ADP + Phosphate + L-Glutamate + 2 H+ + Carbamoylphosphate | cytosol | 6.3.5.5 | 1002365_._5_._peg_._650 and 1002365_._5_._peg_._651 | -
Carbamoyl-phosphate:L-aspartate carbamoyltransferase | L-Aspartate + Carbamoylphosphate -> Phosphate + H+ + N-Carbamoyl-L-aspartate | cytosol | 2.1.3.2 | 1002365_._5_._peg_._648 | -
ATP:cytidine 5'-phosphotransferase | ATP + Cytidine <-> ADP + CMP + H+ | cytosol | 2.7.1.-, 2.7.1.213, 2.7.1.48 | 1002365_._5_._peg_._1355 | -
Deoxycytidine aminohydrolase | H2O + H+ + Deoxycytidine -> NH3 + Deoxyuridine | cytosol | 3.5.4.14, 3.5.4.5 | 1002365_._5_._peg_._1486 or 1002365_._5_._peg_._1385 | -
deoxyuridine:orthophosphate 2-deoxy-D-ribosyltransferase | Phosphate + Deoxyuridine <-> Uracil + deoxyribose-1-phosphate | cytosol | 2.4.2.1, 2.4.2.23, 2.4.2.3 | 1002365_._5_._peg_._408 or 1002365_._5_._peg_._2505 | -
uracil hydro-lyase (adding D-ribose 5-phosphate;pseudouridine-5'-phosphate-forming) | Uracil + ribose-5-phosphate -> H2O + Pseudouridine 5'-phosphate | cytosol | 3.2.-.-, 4.2.1.70 | 1002365_._5_._peg_._2545 and 1002365_._5_._peg_._645 and 1002365_._5_._peg_._728 | -
UMP:diphosphate phospho-alpha-D-ribosyltransferase | Uracil + PRPP -> PPi + H+ + UMP | cytosol | 2.4.2.9 | 1002365_._5_._peg_._2603 and 1002365_._5_._peg_._646 | -
Uridine:phosphate alpha-D-ribosyltransferase | Phosphate + Uridine <-> Uracil + Ribose 1-phosphate | cytosol | 2.4.2.2, 2.4.2.3 | 1002365_._5_._peg_._2505 or 1002365_._5_._peg_._128 | -
Cytidine:orthophosphate alpha-D-ribosyltransferase | Phosphate + Cytidine <-> Cytosine + Ribose 1-phosphate | cytosol | 2.4.2.2 | 1002365_._5_._peg_._2505 | -
(S)-dihydroorotate:fumarate oxidoreductase | O2 + S-Dihydroorotate -> H2O2 + Orotate | cytosol | 1.3.3.1, 1.3.98.1 | 1002365_._5_._peg_._1283 | -
Orotidine-5'-phosphate:diphosphate phospho-alpha-D-ribosyl-transferase | PRPP + Orotate -> PPi + H+ + Orotidylic acid | cytosol | 2.4.2.10 | 1002365_._5_._peg_._654 or 1002365_._5_._peg_._1266 | -
orotidine-5'-phosphate carboxy-lyase (UMP-forming) | H+ + Orotidylic acid -> CO2 + UMP | cytosol | 4.1.1.23 | 1002365_._5_._peg_._653 | -
Cytidine aminohydrolase | H2O + H+ + Cytidine -> NH3 + Uridine | cytosol | 3.5.4.5 | 1002365_._5_._peg_._1486 or 1002365_._5_._peg_._1385 | -
ATP:UDP phosphotransferase | ATP + UDP <-> ADP + UTP | cytosol | 2.7.4.6 | 1002365_._5_._peg_._2107 | -
UTP:L-glutamine amido-ligase (ADP-forming) | H2O + ATP + L-Glutamine + UTP -> ADP + Phosphate + L-Glutamate + CTP + 2 H+ | cytosol | 6.3.4.2 | 1002365_._5_._peg_._2643 or 1002365_._5_._peg_._1719 | -
UTP:cytidine 5'-phosphotransferase | UTP + Cytidine <-> UDP + CMP + H+ | cytosol | 2.7.1.48 | 1002365_._5_._peg_._1355 | -

Genes: 1002365_._5_._peg_._722, 1002365_._5_._peg_._2107, 1002365_._5_._peg_._973, 1002365_._5_._peg_._653, 1002365_._5_._peg_._621, 1002365_._5_._peg_._654, 1002365_._5_._peg_._1266, 1002365_._5_._peg_._649, 1002365_._5_._peg_._1355, 1002365_._5_._peg_._740, 1002365_._5_._peg_._2608, 1002365_._5_._peg_._2545, 1002365_._5_._peg_._645, 1002365_._5_._peg_._728, 1002365_._5_._peg_._2603, 1002365_._5_._peg_._646, 1002365_._5_._peg_._2643, 1002365_._5_._peg_._1719, 1002365_._5_._peg_._648, 1002365_._5_._peg_._650, 1002365_._5_._peg_._651, 1002365_._5_._peg_._1486, 1002365_._5_._peg_._2505, 1002365_._5_._peg_._128, 1002365_._5_._peg_._1394, 1002365_._5_._peg_._1385, 1002365_._5_._peg_._1283, 1002365_._5_._peg_._2117, 1002365_._5_._peg_._633, 1002365_._5_._peg_._634, 1002365_._5_._peg_._1125, 1002365_._5_._peg_._408, 1002365_._5_._peg_._2780, 1002365_._5_._peg_._2564, 1002365_._5_._peg_._28, 1002365_._5_._peg_._1610, 1002365_._5_._peg_._2183, 1002365_._5_._peg_._712